mevalonate pathway III (archaea) in Christensenellaceae bacterium Phil1
Subsystem of 1930012.0 (lanl/friendlyNets), a genome-scale metabolic model of Christensenellaceae bacterium Phil1. It holds 3 reactions.
The model file names no subsystems; reactions are grouped by the subsystem or pathway that their identifiers have in BiGG, VMH, KEGG or MetaCyc, so a group may be only a fragment of its pathway.

reaction | equation | compartment | EC | gene rule | PMID
rxn43975_c0 | ATP + Mevalonic acid => (3R)-5-hydroxy-3-methyl-3-(phosphonatooxy)pentanoate + ADP + H+ | cytosol | 2.7.1.185 | - | -
(R)-mevalonate 3-phosphate 5-hosphotransferase | ATP + (3R)-5-hydroxy-3-methyl-3-(phosphonatooxy)pentanoate => (3R)-3-methyl-3,5-bis(phosphonatooxy)pentanoate + ADP + H+ | cytosol | 2.7.1.186 | - | -
rxn41263_c0 | H+ + (3R)-3-methyl-3,5-bis(phosphonatooxy)pentanoate => Isopentenyl phosphate + Phosphate + CO2 | cytosol | 4.1.1.110 | - | -